AGORA 1.03 Clostridium hathewayi 12489931: Alanine and aspartate metabolism
Organism: Clostridium hathewayi 12489931
11 reactions and 20 genes.

1. Alanine dehydrogenase (EC 1.4.1.1) (ALAD_R)
   L-alanine + H2O + NAD+ <=> H+ + NADH + Ammonium + pyruvate  (cytosol)
   Genes: g.32467.CDS.483

2. Alanine Racemase (ALAR), EC 5.1.1.1
   L-alanine <=> D-alanine  (cytosol)
   Genes: 999412.4.peg.514

3. D-alanine--D-alanine ligase (EC 6.3.2.4) (ALAALA)
   2 D-alanine + ATP => ADP + D-Alanyl-D-alanine + H+ + phosphate  (cytosol)
   Genes: unknown gene

4. N-Acetyl-L-Aspartate Amidohydrolase (NACASPAH), EC 3.5.1.14, 3.5.1.15
   N-acetyl-L-aspartate(2-) + H2O => acetate + L-aspartate(1-)  (cytosol)
   Genes: g.32467.CDS.673

5. argininosuccinate synthase, reversible (ARGSSr)
   L-aspartate(1-) + ATP + L-citrulline <=> AMP + N(omega)-(L-Arginino)succinate + H+ + Diphosphate  (cytosol)
   Genes: 999412.4.peg.1451

6. Argininosuccinate Lyase (ARGSL), EC 4.3.2.1
   N(omega)-(L-Arginino)succinate <=> L-argininium(1+) + Fumarate  (cytosol)
   Genes: 999412.4.peg.2776

7. Asparagine Synthase (Glutamine-Hydrolysing) (ASNS1), EC 6.3.5.4
   L-aspartate(1-) + ATP + L-glutamine + H2O => AMP + L-asparagine + L-glutamate(1-) + H+ + Diphosphate  (cytosol)
   Genes: 999412.4.peg.651

8. L-Asparagine Amidohydrolase / Cyanoamino Acid Metabolism / Nitrogen Metabolism Ec:3.5.1.1 Ec:3.5.1.38 (r0127)
   L-asparagine + H2O => L-aspartate(1-) + Ammonium  (cytosol)
   Genes: 999412.4.peg.1995

9. asparagine synthetase (ASNS2), EC 6.3.1.1, 6.3.5.4
   L-aspartate(1-) + ATP + Ammonium => AMP + L-asparagine + H+ + Diphosphate  (cytosol)
   Genes: 999412.4.peg.2295

10. L-aspartase (ASPT), EC 4.3.1.1
   L-aspartate(1-) => Fumarate + Ammonium  (cytosol)
   Genes: 999412.4.peg.1822 or 999412.4.peg.610

11. Aspartate Transaminase (ASPTA), EC 2.6.1.1
   2-Oxoglutarate + L-aspartate(1-) <=> L-glutamate(1-) + Oxaloacetate  (cytosol)
   Genes: 999412.4.peg.1632 or 999412.4.peg.1917 or 999412.4.peg.2285 or 999412.4.peg.2590 or 999412.4.peg.2630 or 999412.4.peg.3550 or 999412.4.peg.3924 or 999412.4.peg.4901 or 999412.4.peg.5283 or 999412.4.peg.829

Genes: g.32467.CDS.483, 999412.4.peg.514, 999412.4.peg.2776, 999412.4.peg.1451, 999412.4.peg.651, 999412.4.peg.2295, 999412.4.peg.1822, 999412.4.peg.610, 999412.4.peg.1632, 999412.4.peg.1917, 999412.4.peg.2285, 999412.4.peg.2590, 999412.4.peg.2630, 999412.4.peg.3550, 999412.4.peg.3924, 999412.4.peg.4901, 999412.4.peg.5283, 999412.4.peg.829, g.32467.CDS.673, 999412.4.peg.1995